Cyclic nucleotide metabolism in Saccharomyces cerevisiae S288C
Subsystem of GECKO model of The Consensus Genome-Scale Metabolic Model of Yeast (SchubertP/DeleteriousGenes), a genome-scale metabolic model of Saccharomyces cerevisiae S288C. It holds 3 reactions and 1 gene.

1. ADP-ribose 2,3-cyclic phosphodiesterase, EC 3.1.4.37
   2',3'-cyclic AMP + H2O + 0.17765 2',3'-cyclic-nucleotide 3'-phosphodiesterase → adenosine 2'-phosphate + H+  (cytoplasm)
   Genes: CPD1
   Evidence: PMID 10734185

2. cyclic phosphodiesterase, EC 3.1.4.37
   H2O + 2',3'-cyclic UMP + 0.17765 2',3'-cyclic-nucleotide 3'-phosphodiesterase → H+ + uridine 2'-phosphate  (cytoplasm)
   Genes: CPD1

3. cyclic phosphodiesterase, EC 3.1.4.37
   H2O + 2',3'-cyclic CMP + 0.17765 2',3'-cyclic-nucleotide 3'-phosphodiesterase → H+ + cytidine 2'-phosphate  (cytoplasm)
   Genes: CPD1